Path2Models BMID000000140777: Steroid biosynthesis
Organism: Mycobacterium bovis (strain ATCC BAA-935 / AF2122/97)
2 reactions and 1 gene.
The model assigns no subsystems; reactions are grouped by the KEGG pathway of their KEGG reaction, so a group may be only a fragment of its pathway. Arrows are two-way because the pipeline did not curate directions.

1. sterol,NADPH:oxygen oxidoreductase (14-methyl cleaving), EC 1.14.13.70
   4 H2O + formate + 3 NADP(+) + 4α-methyl-5α-ergosta-8,14,24(28)-trien-3β-ol <=> 2 H(+) + obtusifoliol + 3 dioxygen + 3 NADPH  (intracellular)
   Genes: Mb0787c

2. Lanosterol,NADPH:oxygen oxidoreductase (14-methyl cleaving), EC 1.14.13.70
   2 H(+) + 3 dioxygen + lanosterol + 3 NADPH <=> 4,4-dimethyl-5alpha-cholesta-8,14,24-trien-3beta-ol + 4 H2O + formate + 3 NADP(+)  (intracellular)
   Genes: Mb0787c